Genome-scale model of Yarrowia lipolytica W29 (yhong075-sketch/iyali26_gem): Pyruvate metabolism
Organism: Yarrowia lipolytica
14 reactions and 20 genes.

1. acetyl-CoA C-acetyltransferase (R82), EC 2.3.1.9
   2 acetyl-CoA <-> CoA + acetoacetyl-CoA  (cytoplasm)
   Genes: YALI1_B11532g [YALI1B11532g]
   Rhea 21036, 21037; KEGG R00238; MetaNetX MNXR190494

2. acetyl-CoA C-acetyltransferase (R83), EC 2.3.1.9
   2 acetyl-CoA <-> CoA + acetoacetyl-CoA  (mitochondria)
   Genes: COBRAProtein84 [YALI1E13899g]
   Rhea 21036, 21037; KEGG R00238; MetaNetX MNXR190494

3. acetyl-CoA hydrolase (R89), EC 3.1.2.1
   H2O + acetyl-CoA -> CoA + acetate  (mitochondria)
   Genes: COBRAProtein87 [YALI1E36437g]
   Rhea 20289, 20290; KEGG R00227; MetaNetX MNXR190549

4. hydroxyacylglutathione hydrolase (R406), EC 3.1.2.6
   H2O + (R)-S-lactoylglutathione -> (R)-lactate + glutathione  (mitochondria)
   Genes: YALI1_D08946g [YALI1D08946g]
   Rhea 25245, 25246; KEGG R01736; MetaNetX MNXR100353

5. (R)-lactate:ferricytochrome-c 2-oxidoreductase (R2), EC 1.1.2.4
   2 ferricytochrome c + (R)-lactate -> 2 ferrocytochrome c + pyruvate + 2 H+_p+1  (mitochondria)
   Genes: YALI1_E03870g [YALI1E03870g] and COBRAProtein2 [YALI1D11769g]
   KEGG R00197; MetaNetX MNXR151784

6. malic enzyme (NADP) (R538), EC 1.1.1.42, 1.1.1.38, 1.1.1.39, 1.1.1.40
   NAD + (S)-malate -> pyruvate + NADH + CO2  (mitochondria)
   Genes: COBRAProtein484 [YALI1E22303g]
   Rhea 18253, 18254; KEGG R00216; MetaNetX MNXR101443

7. (S)-Lactate:ferricytochrome-c 2-oxidoreductase (R2086), EC 1.1.2.3
   2 ferricytochrome c + (S)-lactate -> 2 ferrocytochrome c + pyruvate + 2 H+_p+1  (mitochondria)
   Genes: YALI1_E25400g [YALI1E25400g]
   KEGG R00196; MetaNetX MNXR151781

8. (R)-lactate:ferricytochrome-c 2-oxidoreductase (R1), EC 1.1.2.4
   (R)-lactate [cytoplasm] + 2 ferricytochrome c [mitochondria] -> 2 ferrocytochrome c [mitochondria] + pyruvate [cytoplasm] + 2 H+_p+1 [cytoplasm]
   Genes: (COBRAProtein2 [YALI1D11769g] and YALI1_E03870g [YALI1E03870g]) or YALI1_C08548g [YALI1C08548g]
   KEGG R00197; MetaNetX MNXR151784

9. L-lactaldehyde:NADP+ 1-oxidoreductase (R510), EC 1.2.1.49, 1.1.1.21, 1.1.1.283
   H+_p+1 + NADPH + methylglyoxal -> NADP(+)_C21H28N7O17P3 + (S)-lactaldehyde  (cytoplasm)
   Genes: YALI1_D09870g [YALI1D09870g] or YALI1_D09034g [YALI1D09034g] or YALI1_D15398g [YALI1D15398g] or YALI1_F12666g [YALI1F12666g] or YALI1_F32287g [YALI1F32287g] or YALI1_C28263g [YALI1C28263g] or YALI1_D11256g [YALI1D11256g] or YALI1_D14453g [YALI1D14453g] or YALI1_F12649g [YALI1F12649g]
   Rhea 21748, 21749; KEGG R02260; MetaNetX MNXR145409

10. lactaldehyde dehydrogenase (R517), EC 1.2.1.22, 1.2.1.21, 1.2.1.3, 1.2.1.-
   H2O + NAD + (S)-lactaldehyde -> (S)-lactate + NADH  (cytoplasm)
   Rhea 14277, 14278; KEGG R01446; MetaNetX MNXR101018

11. (S)-lactate:ferricytochrome-c 2-oxidoreductase (R3), EC 1.1.2.3, 1.1.2.4
   2 ferricytochrome c [mitochondria] + (S)-lactate [cytoplasm] -> 2 ferrocytochrome c [mitochondria] + pyruvate [cytoplasm] + 2 H+_p+1 [cytoplasm]
   Genes: YALI1_E03870g [YALI1E03870g] and COBRAProtein2 [YALI1D11769g]
   KEGG R00196; MetaNetX MNXR151781

12. pyruvate decarboxylase (R691), EC 4.1.1.1
   pyruvate -> CO2 + acetaldehyde  (cytoplasm)
   Genes: YALI1_D12832g [YALI1D12832g]
   KEGG R00755; MetaNetX MNXR102421

13. hydroxyacylglutathione hydrolase (R405), EC 3.1.2.6
   H2O + (R)-S-lactoylglutathione -> (R)-lactate + glutathione  (cytoplasm)
   Genes: YALI1_D08946g [YALI1D08946g]
   Rhea 25245, 25246; KEGG R01736; MetaNetX MNXR100353

14. lactoylglutathione lyase (R518), EC 4.4.1.5
   methylglyoxal + glutathione -> (R)-S-lactoylglutathione  (cytoplasm)
   Genes: COBRAProtein473 [YALI1E28631g]
   Rhea 19069, 19070; KEGG R02530; MetaNetX MNXR100355

Genes: COBRAProtein2, YALI1_E03870g, YALI1_C08548g, YALI1_B11532g, COBRAProtein84, COBRAProtein87, YALI1_D08946g, YALI1_D09870g, YALI1_D09034g, YALI1_D15398g, YALI1_F12666g, YALI1_F32287g, YALI1_C28263g, YALI1_D11256g, YALI1_D14453g, YALI1_F12649g, COBRAProtein473, COBRAProtein484, YALI1_D12832g, YALI1_E25400g